Path2Models BMID000000140529: Benzoxazinoid biosynthesis
Organism: Nitrosomonas sp. AL212
1 reaction and 3 genes.
The model assigns no subsystems; reactions are grouped by the KEGG pathway of their KEGG reaction, so a group may be only a fragment of its pathway. Arrows are two-way because the pipeline did not curate directions.

- indole + D-glyceraldehyde 3-phosphate ⇌ (1S,2R)-1-C-(indol-3-yl)glycerol 3-phosphate(2-) in the intracellular. (1S,2R)-1-C-(indol-3-yl)glycerol 3-phosphate D-glyceraldehyde-3-phosphate-lyase (EC 4.1.2.8, 4.2.1.20), encoded by NAL212_0979 or MetaCyc_GHZ8_826_MONOMER or MetaCyc_GHZ8_827_MONOMER.

Genes: NAL212_0979, MetaCyc_GHZ8_826_MONOMER, MetaCyc_GHZ8_827_MONOMER